Nitrogen metabolism in Ruegeria pomeroyi DSS-3
Subsystem of KBase model GCF_000011965.2, a genome-scale metabolic model of Ruegeria pomeroyi DSS-3. It holds 3 reactions and 4 genes.
The model file names no subsystems; reactions are grouped by the subsystem or pathway that their identifiers have in BiGG, VMH, KEGG or MetaCyc, so a group may be only a fragment of its pathway.

1. nitrous-oxide:NAD+ oxidoreductase, EC 1.7.1.14
   NADH + H+ + 2 NO <-> H2O + NAD + Nitrous oxide  (cytosol)
   Genes: SPO_RS20920 or SPO_RS20915

2. carbonate hydro-lyase (carbon-dioxide-forming), EC 4.2.1.1
   H+ + H2CO3 <-> H2O + CO2  (cytosol)
   Genes: SPO_RS18855

3. nitric-oxide:ferricytochrome-c oxidoreductase, EC 1.7.2.1
   H2O + Cytochrome c3+ + NO <-> 2 H+ + Nitrite + Cytochrome c2+  (cytosol)
   Genes: SPO_RS20935

Genes: SPO_RS20920, SPO_RS20915, SPO_RS18855, SPO_RS20935